Path2Models BMID000000140849: Purine metabolism
Organism: Alicyclobacillus acidocaldarius (strain Tc-4-1)
74 reactions and 52 genes.
The model assigns no subsystems; reactions are grouped by the KEGG pathway of their KEGG reaction, so a group may be only a fragment of its pathway. Arrows are two-way because the pipeline did not curate directions.

1. ATP:pyruvate 2-O-phosphotransferase (MNXR4545_i), EC 2.7.1.40
   pyruvate + ATP <-> H(+) + ADP + phosphoenolpyruvate  (intracellular)
   Genes: TC41_2636 or TC41_1587

2. GTP:pyruvate 2-O-phosphotransferase (MNXR59149_i), EC 2.7.1.40
   H(+) + pyruvate + GTP <-> H(+) + GDP(2-) + phosphoenolpyruvate  (intracellular)
   Genes: TC41_2636 or TC41_1587

3. 2'-Deoxyguanosine 5'-diphosphate:oxidized-thioredoxin 2'-oxidoreductase (MNXR55888_i), EC 1.17.4.1
   thioredoxin + GDP(2-) <-> thioredoxin disulfide + H2O + dGDP  (intracellular)
   Genes: TC41_0173 or TC41_0783 or TC41_1493 or TC41_1494 or TC41_1985

4. ATP:dGDP phosphotransferase (MNXR55762_i), EC 2.7.4.6
   H(+) + ATP + dGDP <-> dGTP(3-) + ADP  (intracellular)
   Genes: TC41_1587 or TC41_2636

5. Deoxyguanosine 5'-triphosphate:DNA deoxynucleotidyltransferase (DNA-directed) (MNXR14583_i), EC 2.7.7.7
   diphosphate(3-) + DNA <-> dGTP(3-) + DNA  (intracellular)
   Genes: TC41_0003 or TC41_0129 or TC41_0162 or TC41_1366 or TC41_1866 or TC41_2122 or TC41_2629 or TC41_2640 or TC41_2757

6. 2'-Deoxyguanosine 5'-triphosphate diphosphohydrolase (MNXR3894_i), EC 3.5.4.25, 3.6.1.-, 3.6.1.19, 3.6.1.23, 3.6.1.55, 3.6.1.56
   H2O + dGTP(3-) <-> H(+) + diphosphate(3-) + dGMP(2-)  (intracellular)
   Genes: TC41_1945

7. 2'-Deoxyguanosine 5'-monophosphate phosphohydrolase (MNXR3881_i), EC 3.1.3.2, 3.1.3.31, 3.1.3.5, 3.1.3.6, 3.6.1.11
   H2O + dGMP(2-) <-> 2'-deoxyguanosine + phosphate  (intracellular)
   Genes: TC41_1539

8. Deoxyguanosine:orthophosphate ribosyltransferase (MNXR4525_i), EC 2.4.2.1, 2.4.2.4
   guanine + 2-deoxy-alpha-D-ribose 1-phosphate(2-) <-> 2'-deoxyguanosine + phosphate  (intracellular)
   Genes: TC41_3182

9. ATP:deoxyguanosine 5'-phosphotransferase (MNXR1527_i), EC 2.7.1.113, 2.7.1.74
   H(+) + dGMP(2-) + ADP <-> ATP + 2'-deoxyguanosine  (intracellular)
   Genes: TC41_1539

10. 5-phosphoribosylamine:diphosphate phospho-alpha-D-ribosyltransferase (glutamate-amidating) (MNXR55597_i), EC 2.4.2.14
   H2O + L-glutamine zwitterion + 5-phosphoribosyl diphosphate <-> diphosphate(3-) + 5-phosphonato-D-ribosylaminium(1-) + L-glutamate  (intracellular)
   Genes: TC41_0525

11. Xanthosine-5'-phosphate:L-glutamine amido-ligase (AMP-forming) (MNXR32727_i), EC 6.3.4.1, 6.3.5.2
   H2O + 5'-xanthylate(2-) + ATP + L-glutamine zwitterion <-> 2 H(+) + diphosphate(3-) + GMP(3-) + AMP + L-glutamate  (intracellular)
   Genes: TC41_0519

12. 5'-Phosphoribosylformylglycinamide:L-glutamine amido-ligase (ADP-forming) (MNXR55855_i), EC 6.3.5.3
   H2O + ATP + L-glutamine zwitterion + N(2)-formyl-N(1)-(5-phospho-D-ribosyl)glycinamide(2-) <-> H(+) + 2-(Formamido)-N1-(5-prime-phosphoribosyl)acetamidine + ADP + L-glutamate + phosphate  (intracellular)
   Genes: TC41_0522 or TC41_0523 or TC41_0524

13. 2-(Formamido)-N1-(5-phosphoribosyl)acetamidine cyclo-ligase (ADP-forming) (MNXR55853_i), EC 6.3.3.1
   H(+) + ATP + 2-(Formamido)-N1-(5-prime-phosphoribosyl)acetamidine <-> H(+) + 5-amino-1-(5-phosphonato-D-ribosyl)imidazol-3-ium + ADP + phosphate  (intracellular)
   Genes: TC41_0526

14. 5-amino-1-(5-phospho-D-ribosyl)imidazole:carbon-dioxide ligase (ADP-forming) (MNXR590_i), EC 6.3.4.18
   2 H(+) + 5-carboxylatoamino-1-(5-O-phosphonato-D-ribosyl)imidazole(3-) + ADP + phosphate <-> ATP + 5-amino-1-(5-phosphonato-D-ribosyl)imidazol-3-ium + bicarbonate  (intracellular)
   Genes: TC41_2253

15. Xanthosine-5'-phosphate:ammonia ligase (AMP-forming) (MNXR2788_i), EC 6.3.4.1, 6.3.5.2
   2 H(+) + diphosphate(3-) + GMP(3-) + AMP <-> NH4(+) + 5'-xanthylate(2-) + ATP  (intracellular)
   Genes: TC41_0519

16. IMP:NAD+ oxidoreductase (MNXR3100_i), EC 1.1.1.205
   H(+) + NADH(2-) + 5'-xanthylate(2-) <-> IMP(2-) + H2O + NAD(+)  (intracellular)
   Genes: TC41_0014

17. IMP:L-aspartate ligase (GDP-forming) (MNXR54990_i), EC 6.3.4.4
   H(+) + IMP(2-) + L-aspartate(1-) + GTP <-> 2 H(+) + GDP(2-) + N(6)-(1,2-dicarboxylatoethyl)-AMP(4-) + phosphate  (intracellular)
   Genes: TC41_2546

18. N6-(1,2-dicarboxyethyl)AMP AMP-lyase (fumarate-forming) (MNXR514_i), EC 4.3.2.2
   AMP + fumarate(2-) <-> N(6)-(1,2-dicarboxylatoethyl)-AMP(4-)  (intracellular)
   Genes: TC41_0520

19. polyribonucleotide:phosphate guanylyltransferase (MNXR59154_i), EC 2.7.7.8
   A 3'-phosphopolynucleotide + phosphate <-> GDP(2-) + A 3'-phosphopolynucleotide  (intracellular)
   Genes: TC41_1380

20. polyribonucleotide:phosphate adenylyltransferase (MNXR59152_i), EC 2.7.7.8
   A 3'-phosphopolynucleotide + phosphate <-> A 3'-phosphopolynucleotide + ADP  (intracellular)
   Genes: TC41_1380

21. ATP:polynucleotide adenylyltransferase (MNXR59150_i), EC 2.7.7.19, 2.7.7.48, 2.7.7.6
   ATP + A 3'-phosphopolynucleotide <-> diphosphate(3-) + A 3'-phosphopolynucleotide  (intracellular)
   Genes: TC41_1245 or TC41_3012 or TC41_3048 or TC41_3049 or TC41_3126

22. GTP:RNA guanylyltransferase (DNA-directed) (MNXR59156_i), EC 2.7.7.48, 2.7.7.6
   A 3'-phosphopolynucleotide + GTP <-> diphosphate(3-) + A 3'-phosphopolynucleotide  (intracellular)
   Genes: TC41_1245 or TC41_3012 or TC41_3048 or TC41_3049 or TC41_3126

23. Deoxyadenosine 5'-triphosphate:DNA deoxynucleotidyltransferase (DNA-directed) (MNXR14582_i), EC 2.7.7.7
   diphosphate(3-) + DNA <-> dATP + DNA  (intracellular)
   Genes: TC41_0003 or TC41_0129 or TC41_0162 or TC41_1366 or TC41_1866 or TC41_2122 or TC41_2629 or TC41_2640 or TC41_2757

24. ATP:dADP phosphotransferase (MNXR55765_i), EC 2.7.4.6
   ATP + dADP <-> dATP + ADP  (intracellular)
   Genes: TC41_1587 or TC41_2636

25. dATP:pyruvate 2-O-phosphotransferase (MNXR59224_i), EC 2.7.1.40
   pyruvate + dATP <-> H(+) + dADP + phosphoenolpyruvate  (intracellular)
   Genes: TC41_2636 or TC41_1587

26. 2'-Deoxyadenosine 5'-diphosphate:oxidized-thioredoxin 2'-oxidoreductase (MNXR55886_i), EC 1.17.4.1
   thioredoxin + ADP <-> thioredoxin disulfide + H2O + dADP  (intracellular)
   Genes: TC41_0173 or TC41_0783 or TC41_1493 or TC41_1494 or TC41_1985

27. ATP:dAMP phosphotransferase (MNXR55198_i), EC 2.7.4.11, 2.7.4.3
   dADP + ADP <-> ATP + dAMP  (intracellular)
   Genes: TC41_3019

28. 2'-Deoxyadenosine 5'-monophosphate phosphohydrolase (MNXR3879_i), EC 3.1.3.5
   H2O + dAMP <-> 2'-deoxyadenosine + phosphate  (intracellular)
   Genes: TC41_1539

29. Deoxyadenosine:orthophosphate ribosyltransferase (MNXR4523_i), EC 2.4.2.1, 2.4.2.4
   adenine + 2-deoxy-alpha-D-ribose 1-phosphate(2-) <-> 2'-deoxyadenosine + phosphate  (intracellular)
   Genes: TC41_3182

30. ATP:deoxyadenosine 5'-phosphotransferase (MNXR1405_i), EC 2.7.1.74, 2.7.1.76
   H(+) + dAMP + ADP <-> ATP + 2'-deoxyadenosine  (intracellular)
   Genes: TC41_1539

31. dGTP:pyruvate 2-O-phosphotransferase (MNXR59293_i), EC 2.7.1.40
   pyruvate + dGTP(3-) <-> H(+) + dGDP + phosphoenolpyruvate  (intracellular)
   Genes: TC41_2636 or TC41_1587

32. AMP:diphosphate phospho-D-ribosyltransferase (MNXR54984_i), EC 2.4.2.7, 2.4.2.8
   adenine + 5-phosphoribosyl diphosphate <-> diphosphate(3-) + AMP  (intracellular)
   Genes: TC41_2216

33. IMP:diphosphate phospho-D-ribosyltransferase (MNXR55640_i), EC 2.4.2.8
   hypoxanthine + 5-phosphoribosyl diphosphate <-> diphosphate(3-) + IMP(2-)  (intracellular)
   Genes: TC41_0265

34. Inosine 5'-monophosphate phosphohydrolase (MNXR3873_i), EC 3.1.3.1, 3.1.3.31, 3.1.3.5
   inosine + phosphate <-> IMP(2-) + H2O  (intracellular)
   Genes: TC41_1539

35. Inosine 5'-triphosphate pyrophosphohydrolase (MNXR3904_i), EC 3.6.1.-, 3.6.1.19, 3.6.1.8
   H2O + ITP(3-) <-> H(+) + diphosphate(3-) + IMP(2-)  (intracellular)
   Genes: TC41_1945

36. IMP 1,2-hydrolase (decyclizing) (MNXR3099_i), EC 2.1.2.3, 3.5.4.10
   IMP(2-) + H2O <-> 5-formamido-1-(5-phospho-D-ribosyl)imidazole-4-carboxamide(2-)  (intracellular)
   Genes: TC41_0527

37. 10-Formyltetrahydrofolate:5'-phosphoribosyl-5-amino-4-imidazolecarboxamide formyltransferase (MNXR588_i), EC 2.1.2.3
   10-formyltetrahydrofolate(2-) + 5-amino-1-(5-phospho-D-ribosyl)imidazole-4-carboxamide(2-) <-> 5-formamido-1-(5-phospho-D-ribosyl)imidazole-4-carboxamide(2-) + (6S)-5,6,7,8-tetrahydrofolate  (intracellular)
   Genes: TC41_0527 or TC41_0286

38. 5-formaminoimidazole-4-carboxamide-1-beta-D-ribofuranosyl 5'-monophosphate synthetase (MNXR589_i), EC 6.3.4.-
   ATP + 5-amino-1-(5-phospho-D-ribosyl)imidazole-4-carboxamide(2-) + formate <-> 5-formamido-1-(5-phospho-D-ribosyl)imidazole-4-carboxamide(2-) + ADP + phosphate  (intracellular)
   Genes: TC41_0527

39. 10-Formyltetrahydrofolate:5'-phosphoribosylglycinamide formyltransferase (MNXR2551_i), EC 2.1.2.2
   H(+) + N(2)-formyl-N(1)-(5-phospho-D-ribosyl)glycinamide(2-) + (6S)-5,6,7,8-tetrahydrofolate <-> 10-formyltetrahydrofolate(2-) + N(1)-(5-phospho-D-ribosyl)glycinamide(1-)  (intracellular)
   Genes: TC41_0286 or TC41_0527

40. 5-Phospho-D-ribosylamine:glycine ligase (ADP-forming) (MNXR4421_i), EC 6.3.4.13
   H(+) + N(1)-(5-phospho-D-ribosyl)glycinamide(1-) + ADP + phosphate <-> glycine + ATP + 5-phosphonato-D-ribosylaminium(1-)  (intracellular)
   Genes: TC41_0528

41. 5'-Inosinate phosphoribohydrolase (MNXR56494_i), EC 3.2.2.12
   hypoxanthine + D-ribose 5-phosphate <-> IMP(2-) + H2O  (intracellular)
   Genes: TC41_0265

42. XMP:pyrophosphate phosphoribosyltransferase (MNXR56050_i), EC 2.4.2.22, 2.4.2.8
   9H-xanthine + 5-phosphoribosyl diphosphate <-> diphosphate(3-) + 5'-xanthylate(2-)  (intracellular)
   Genes: TC41_0265

43. GMP:diphosphate 5-phospho-alpha-D-ribosyltransferase (MNXR55611_i), EC 2.4.2.22, 2.4.2.7, 2.4.2.8
   guanine + 5-phosphoribosyl diphosphate <-> diphosphate(3-) + GMP(3-)  (intracellular)
   Genes: TC41_0265 or TC41_2216

44. Guanosine 5'-monophosphate phosphohydrolase (MNXR3882_i), EC 3.1.3.1, 3.1.3.2, 3.1.3.25, 3.1.3.31, 3.1.3.5, 3.1.3.6, 3.6.1.11
   guanosine + phosphate <-> GMP(3-) + H2O  (intracellular)
   Genes: TC41_1539

45. GTP diphosphohydrolase (diphosphate-forming) (MNXR3897_i), EC 3.5.4.25, 3.6.1.19, 3.6.1.55, 3.6.1.8, 3.6.1.9
   H2O + GTP <-> H(+) + diphosphate(3-) + GMP(3-)  (intracellular)
   Genes: TC41_1945

46. ATP:sulfate adenylyltransferase (MNXR4764_i), EC 2.7.7.4
   H(+) + ATP + sulfate <-> diphosphate(3-) + adenosine 5'-phosphosulfate  (intracellular)
   Genes: TC41_0873

47. ATP:adenylylsulfate 3'-phosphotransferase (MNXR513_i), EC 2.7.1.25
   H(+) + 3'-phosphoadenosine-5'-phosphosulfate + ADP <-> adenosine 5'-phosphosulfate + ATP  (intracellular)
   Genes: TC41_0604

48. XTP pyrophosphohydrolase (MNXR3896_i), EC 3.6.1.-, 3.6.1.19
   H(+) + diphosphate(3-) + 5'-xanthylate(2-) <-> XTP(3-) + H2O  (intracellular)
   Genes: TC41_1945

49. 2'-Deoxyinosine-5'-triphosphate pyrophosphohydrolase (MNXR55792_i), EC 3.6.1.-, 3.6.1.19
   dITP + H2O <-> H(+) + diphosphate(3-) + dIMP  (intracellular)
   Genes: TC41_1945

50. 1-(5'-Phosphoribosyl)-5-amino-4-imidazolecarboxamide:pyrophosphate phosphoribosyltransferase (MNXR54985_i), EC 2.4.2.7
   5-phosphoribosyl diphosphate + 5-amino-4-imidazolecarboxyamide <-> diphosphate(3-) + 5-amino-1-(5-phospho-D-ribosyl)imidazole-4-carboxamide(2-)  (intracellular)
   Genes: TC41_2216

51. 1-(5'-Phosphoribosyl)-5-amino-4-(N-succinocarboxamide)-imidazole AMP-lyase (MNXR515_i), EC 4.3.2.2
   (2S)-2-[5-amino-1-(5-O-phosphonato-beta-D-ribosyl)imidazole-4-carboxamido]succinate <-> 5-amino-1-(5-phospho-D-ribosyl)imidazole-4-carboxamide(2-) + fumarate(2-)  (intracellular)
   Genes: TC41_0520

52. Xanthosine 5'-phosphate phosphohydrolase (MNXR3872_i), EC 3.1.3.5
   H2O + 5'-xanthylate(2-) <-> xanthosine + phosphate  (intracellular)
   Genes: TC41_1539

53. Xanthosine:orthophosphate ribosyltransferase (MNXR4528_i), EC 2.4.2.-, 2.4.2.1
   9H-xanthine + alpha-D-ribose 1-phosphate(2-) <-> xanthosine + phosphate  (intracellular)
   Genes: TC41_3182

54. ATP:GDP phosphotransferase (MNXR55757_i), EC 2.7.4.6, 2.7.4.8
   H(+) + GTP + ADP <-> ATP + GDP(2-)  (intracellular)
   Genes: TC41_1587 or TC41_2636

55. (S)-Ureidoglycolate:NAD+ oxidoreductase (MNXR5296_i), EC 1.1.1.154
   H(+) + NADH(2-) + oxalurate <-> (-)-ureidoglycolate + NAD(+)  (intracellular)
   Genes: TC41_0695

56. (S)-Ureidoglycolate:NADP+ oxidoreductase (MNXR6856_i), EC 1.1.1.154
   H(+) + oxalurate + NADPH <-> (-)-ureidoglycolate + NADP(+)  (intracellular)
   Genes: TC41_0695

57. ATP:D-ribose-5-phosphate diphosphotransferase (MNXR55861_i), EC 2.7.6.1
   H(+) + AMP + 5-phosphoribosyl diphosphate <-> ATP + D-ribose 5-phosphate  (intracellular)
   Genes: TC41_0246

58. D-Ribose 1,5-phosphomutase (MNXR55844_i), EC 5.4.2.2, 5.4.2.7
   alpha-D-ribose 1-phosphate(2-) <-> D-ribose 5-phosphate  (intracellular)
   Genes: TC41_1648 or TC41_2872

59. ADP-ribose ribophosphohydrolase (MNXR54983_i), EC 3.6.1.-, 3.6.1.13, 3.6.1.21, 3.6.1.53
   H2O + ADP-D-ribose <-> 2 H(+) + AMP + D-ribose 5-phosphate  (intracellular)
   Genes: TC41_1653

60. 1-(5-Phosphoribosyl)-5-amino-4-carboxyimidazole:L-aspartate ligase (ADP-forming) (MNXR4425_i), EC 6.3.2.6
   H(+) + (2S)-2-[5-amino-1-(5-O-phosphonato-beta-D-ribosyl)imidazole-4-carboxamido]succinate + ADP + phosphate <-> ATP + L-aspartate(1-) + 5-amino-1-(5-phosphonato-D-ribosyl)imidazole-4-carboxylate  (intracellular)
   Genes: TC41_0521

61. 5-carboxyamino-1-(5-phospho-D-ribosyl)imidazole carboxymutase (MNXR591_i), EC 5.4.99.18
   5-amino-1-(5-phosphonato-D-ribosyl)imidazole-4-carboxylate <-> 5-carboxylatoamino-1-(5-O-phosphonato-D-ribosyl)imidazole(3-)  (intracellular)
   Genes: TC41_2254

62. ATP:ADP phosphatransferase (MNXR883_i), EC 2.4.2.12, 2.7.4.6, 3.6.4.10
   ATP + ADP <-> ATP + ADP  (intracellular)
   Genes: TC41_1587 or TC41_2636

63. ATP:AMP phosphotransferase (MNXR479_i), EC 2.7.4.3
   AMP + ATP <-> 2 ADP  (intracellular)
   Genes: TC41_3019

64. Deoxyinosine:orthophosphate ribosyltransferase (MNXR4527_i), EC 2.4.2.1, 2.4.2.4
   hypoxanthine + 2-deoxy-alpha-D-ribose 1-phosphate(2-) <-> phosphate + 2'-deoxyinosine  (intracellular)
   Genes: TC41_3182

65. ATP:IDP phosphotransferase (MNXR55766_i), EC 2.7.4.6
   H(+) + ATP + IDP <-> ITP(3-) + ADP  (intracellular)
   Genes: TC41_1587

66. guanosine 3'-diphosphate 5'-triphosphate 5'-phosphohydrolase (MNXR55609_i), EC 3.6.1.11, 3.6.1.40
   2 H(+) + guanosine 3',5'-bis(diphosphate) + phosphate <-> H(+) + guanosine 3'-diphosphate 5'-triphosphate + H2O  (intracellular)
   Genes: TC41_2061

67. ATP:GTP 3'-diphosphotransferase (MNXR55610_i), EC 2.7.6.5
   H(+) + AMP + guanosine 3'-diphosphate 5'-triphosphate <-> ATP + GTP  (intracellular)
   Genes: TC41_2215

68. ATP:dIDP phosphotransferase (MNXR55758_i), EC 2.7.4.6
   dIDP + ATP <-> dITP + ADP  (intracellular)
   Genes: TC41_1587

69. ATP:adenosine 5'-phosphotransferase (MNXR486_i), EC 2.7.1.20, 2.7.1.74
   H(+) + AMP + ADP <-> adenosine + ATP  (intracellular)
   Genes: TC41_1539

70. Adenosine 5'-monophosphate phosphohydrolase (MNXR3880_i), EC 3.1.3.1, 3.1.3.2, 3.1.3.31, 3.1.3.5, 3.1.3.6, 3.6.1.11, 3.6.1.5, 3.6.1.9
   adenosine + phosphate <-> AMP + H2O  (intracellular)
   Genes: TC41_1539

71. Adenosine:phosphate alpha-D-ribosyltransferase (MNXR4522_i), EC 2.4.2.1, 2.4.2.28
   adenosine + phosphate <-> adenine + alpha-D-ribose 1-phosphate(2-)  (intracellular)
   Genes: TC41_3182

72. Adenosine ribohydrolase (MNXR56080_i), EC 3.2.2.1, 3.2.2.7, 3.2.2.8
   H2O + adenosine <-> adenine + beta-D-ribose  (intracellular)
   Genes: TC41_3182

73. inosine:phosphate alpha-D-ribosyltransferase (MNXR4526_i), EC 2.4.2.1, 2.4.2.15, 2.4.2.44
   hypoxanthine + alpha-D-ribose 1-phosphate(2-) <-> inosine + phosphate  (intracellular)
   Genes: TC41_3182

74. guanosine:phosphate alpha-D-ribosyltransferase (MNXR4524_i), EC 2.4.2.1, 2.4.2.15
   guanine + alpha-D-ribose 1-phosphate(2-) <-> guanosine + phosphate  (intracellular)
   Genes: TC41_3182

Genes: TC41_2636, TC41_1587, TC41_0246, TC41_1648, TC41_2872, TC41_0173, TC41_0783, TC41_1493, TC41_1494, TC41_1985, TC41_0695, TC41_0525, TC41_0528, TC41_0286, TC41_0527, TC41_0526, TC41_0520, TC41_0521, TC41_1380, TC41_1245, TC41_3012, TC41_3048, TC41_3049, TC41_3126, TC41_0003, TC41_0129, TC41_0162, TC41_1366, TC41_1866, TC41_2122, TC41_2629, TC41_2640, TC41_2757, TC41_3019, TC41_2546, TC41_1539, TC41_2216, TC41_3182, TC41_0014, TC41_0519, TC41_0265, TC41_2061, TC41_2215, TC41_0873, TC41_0604, TC41_0522, TC41_0523, TC41_0524, TC41_1945, TC41_1653, TC41_2253, TC41_2254